Lysine metabolism in Salmonella enterica subsp enterica serovar Stanley str 06 0538
Subsystem of AGORA2 Salmonella enterica subsp enterica serovar Stanley str 06 0538, a genome-scale metabolic model of Salmonella enterica subsp enterica serovar Stanley str 06 0538, version 2.01. It holds 21 reactions and 24 genes.

1. Lysine biosynthesis AAA pathway 2/AcetylCoA to Lysine
   N2-Acetyl-L-aminoadipyl-delta-phosphate + Nicotinamide adenine dinucleotide phosphate - reduced -> N2-Acetyl-L-aminoadipate semialdehyde + Nicotinamide adenine dinucleotide phosphate + hydrogenphosphate  (cytosol)
   Genes: WP_000799940.1 or L096_RS0114695 or WP_001289138.1
   MetaNetX MNXR22677

2. N2-(D-1-carboxylethyl)-L-lysine:NADP+ oxidoreductase (L-lysine-forming)
   Water + Lysopine + Nicotinamide adenine dinucleotide phosphate <-> proton + L-lysine + Nicotinamide adenine dinucleotide phosphate - reduced + Pyruvate  (cytosol)
   Genes: L096_RS0102285 or WP_000412195.1

3. Lysine 2,3-aminomutase (EC 5.4.3.2)
   L-lysine <-> (3S)-3,6-Diaminohexanoate  (cytosol)
   Genes: L096_RS0101470
   MetaNetX MNXR3345

4. lysine decarboxylase, EC 4.1.1.18
   proton + L-lysine -> 1,5-Diaminopentane + Carbon dioxide  (cytosol)
   Genes: (WP_000978694.1 or WP_001278580.1) or L096_RS0101040 or L096_RS0104275
   MetaNetX MNXR3346

5. Cadaverine aminotranferase
   1,5-Diaminopentane + 2-Oxoglutarate -> L-glutamate + Water + proton + Piperideine  (cytosol)

6. 5-aminopentanoate:2-oxoglutarate aminotransferase, EC 2.6.1.48
   5-Aminopentanoate + 2-Oxoglutarate <-> L-glutamate + 5-Oxopentanoate  (cytosol)
   MetaNetX MNXR30727

7. succinyldiaminopimelate transaminase, EC 2.6.1.17
   2-Oxoglutarate + N-Succinyl-LL-2,6-diaminoheptanedioate <-> L-glutamate + N-Succinyl-2-L-amino-6-oxoheptanedioate  (cytosol)
   Genes: 1328332.3.1457_8.peg
   MetaNetX MNXR32377

8. glutarate-semialdehyde:NAD+ oxidoreductase, EC 1.2.1.20
   Water + Nicotinamide adenine dinucleotide + 5-Oxopentanoate <-> Glutarate + 2 proton + Nicotinamide adenine dinucleotide - reduced  (cytosol)
   MetaNetX MNXR4009

9. glutaryl-CoA synthetase, EC 6.2.1.6
   ATP + Coenzyme A + Glutarate -> ADP + glutaryl-CoA(5-) + hydrogenphosphate  (cytosol)

10. Piperideine dehydrogenase, EC 1.5.1
   2 Water + Nicotinamide adenine dinucleotide + Piperideine -> 5-Aminopentanoate + proton + Nicotinamide adenine dinucleotide - reduced  (cytosol)

11. Lysine racemase
   L-lysine <-> D-lysine  (cytosol)
   Genes: L096_RS0103345 or L096_RS0119205

12. D-2,6-Diaminohexanoic acid 5,6-aminomutase
   D-lysine <-> 2,5-Diaminohexanoate  (cytosol)
   Genes: WP_000045247.1

13. 4-hydroxy-tetrahydrodipicolinate synthase
   L-Aspartate 4-semialdehyde + Pyruvate <-> 4-hydroxy-tetrahydrodipicolinate + Water + proton  (cytosol)
   Genes: 1328332.3.3976.peg

14. 4-hydroxy-tetrahydrodipicolinate reductase
   4-hydroxy-tetrahydrodipicolinate + proton + Nicotinamide adenine dinucleotide - reduced <-> Water + Nicotinamide adenine dinucleotide + 2,3,4,5-Tetrahydrodipicolinate  (cytosol)
   Genes: 1328332.3.4681.peg

15. tetrahydrodipicolinate succinylase, EC 2.3.1.117
   Water + Succinyl-CoA + 2,3,4,5-Tetrahydrodipicolinate -> Coenzyme A + N-Succinyl-2-L-amino-6-oxoheptanedioate  (cytosol)
   Genes: 1328332.3.854.peg
   MetaNetX MNXR5036

16. N-acetyl-L,L-diaminopimelate deacetylase, EC 3.5.1.47
   Water + N6-Acetyl-LL-2,6-diaminoheptanedioate <-> LL-2,6-Diaminoheptanedioate + Acetate  (cytosol)
   Genes: 1328332.3.719_17.peg
   MetaNetX MNXR6536

17. diaminopimelate epimerase, EC 5.1.1.7
   LL-2,6-Diaminoheptanedioate <-> meso-2,6-Diaminoheptanedioate  (cytosol)
   Genes: WP_001160671.1 or L096_RS0103520
   MetaNetX MNXR1432

18. diaminopimelate decarboxylase, EC 4.1.1.20
   meso-2,6-Diaminoheptanedioate + proton -> Carbon dioxide + L-lysine  (cytosol)
   Genes: 1328332.3.1602_21.peg or 1328332.3.3837_21.peg
   MetaNetX MNXR1430

19. HMR 6975, EC 2.1.1.43
   S-Adenosyl-L-methionine + Peptidyl-L-lysine -> Protein N6-Methyl-L-Lysine + S-Adenosyl-L-homocysteine  (cytosol)
   Genes: L096_RS0107590
   Rhea 51739; KEGG R03875

20. S-Adenosyl-L-Methionine:Cytochrome-C-L-Lysine N6-Methyltransferase, EC 2.1.1.43
   Protein N6-Methyl-L-Lysine + S-Adenosyl-L-methionine -> Protein N6,N6-dimethyl-L-lysine + S-Adenosyl-L-homocysteine  (cytosol)
   Genes: L096_RS0107590
   Rhea 54199; KEGG R04866

21. succinyl-diaminopimelate desuccinylase, EC 3.5.1.18
   Water + N-Succinyl-LL-2,6-diaminoheptanedioate -> LL-2,6-Diaminoheptanedioate + Succinate  (cytosol)
   Genes: 1328332.3.3970.peg
   MetaNetX MNXR4792